Pathway: Biosynthesis of amino acids - Devosia rhizosphaerae
KEGG pathway dri01230
Organism: Devosia rhizosphaerae (Prokaryotes > Bacteria > Alphaproteobacteria > Devosia)
The steps and any description are KEGG's general ones. This genome's genes are matched to them by orthology.
Only part of this genome's gene assignments is listed here.
Class: Pathway map

[Valine/isoleucine biosynthesis, pyruvate => valine / 2-oxobutanoate => isoleucine (module M00019, complete in this genome)]
1. Pyruvate => (S)-2-Acetolactate. (S)-2-Acetolactate + CO2 <=> 2 Pyruvate (R00226, EC 2.2.1.6). Catalysed by acetolactate synthase I/III small subunit: ilvN (QOV41_07295).
2. (S)-2-Acetolactate <=> 3-Hydroxy-3-methyl-2-oxobutanoic acid (R05071, EC 1.1.1.86). Catalysed by ketol-acid reductoisomerase: ilvC (QOV41_07335).
3. 3-Hydroxy-3-methyl-2-oxobutanoic acid => (R)-2,3-Dihydroxy-3-methylbutanoate. (R)-2,3-Dihydroxy-3-methylbutanoate + NADP+ <=> 3-Hydroxy-3-methyl-2-oxobutanoic acid + NADPH + H+ (R04440, EC 1.1.1.86). Catalysed by ketol-acid reductoisomerase: ilvC.
* Alternative to steps 2-3: (S)-2-Acetolactate => (R)-2,3-Dihydroxy-3-methylbutanoate. (R)-2,3-Dihydroxy-3-methylbutanoate + NADP+ <=> (S)-2-Acetolactate + NADPH + H+ (R04439, EC 1.1.1.86). Catalysed by ketol-acid reductoisomerase: ilvC.
4. (R)-2,3-Dihydroxy-3-methylbutanoate => 3-Methyl-2-oxobutanoic acid. (R)-2,3-Dihydroxy-3-methylbutanoate <=> 3-Methyl-2-oxobutanoic acid + H2O (R04441, EC 4.2.1.9). Catalysed by dihydroxy-acid dehydratase: ilvD (QOV41_02565), ilvD (QOV41_09500).
5. 3-Methyl-2-oxobutanoic acid <=> L-Valine. Reaction R01214.
6. New starting compound: 2-Oxobutanoate => (S)-2-Aceto-2-hydroxybutanoate. Pyruvate + 2-Oxobutanoate <=> (S)-2-Aceto-2-hydroxybutanoate + CO2 (R08648, EC 2.2.1.6). Catalysed by acetolactate synthase I/III small subunit: ilvN.
7. (S)-2-Aceto-2-hydroxybutanoate <=> (R)-3-Hydroxy-3-methyl-2-oxopentanoate (R05069, EC 1.1.1.86). Catalysed by ketol-acid reductoisomerase: ilvC.
8. (R)-3-Hydroxy-3-methyl-2-oxopentanoate => (R)-2,3-Dihydroxy-3-methylpentanoate. (R)-2,3-Dihydroxy-3-methylpentanoate + NADP+ <=> (R)-3-Hydroxy-3-methyl-2-oxopentanoate + NADPH + H+ (R05068, EC 1.1.1.86). Catalysed by ketol-acid reductoisomerase: ilvC.
9. (R)-2,3-Dihydroxy-3-methylpentanoate => (S)-3-Methyl-2-oxopentanoic acid. (R)-2,3-Dihydroxy-3-methylpentanoate <=> (S)-3-Methyl-2-oxopentanoic acid + H2O (R05070, EC 4.2.1.9). Catalysed by dihydroxy-acid dehydratase: ilvD.
10. (S)-3-Methyl-2-oxopentanoic acid <=> L-Isoleucine. Reaction R02199.

[Lysine biosynthesis, succinyl-DAP pathway, aspartate => lysine (module M00016, complete in this genome)]
1. L-Aspartate => 4-Phospho-L-aspartate. Reaction R00480.
2. 4-Phospho-L-aspartate => L-Aspartate 4-semialdehyde. Reaction R02291.
3. L-Aspartate 4-semialdehyde => (2S,4S)-4-Hydroxy-2,3,4,5-tetrahydrodipicolinate. Reaction R10147.
4. (2S,4S)-4-Hydroxy-2,3,4,5-tetrahydrodipicolinate => 2,3,4,5-Tetrahydrodipicolinate. 2,3,4,5-Tetrahydrodipicolinate + NAD+ + H2O <=> (2S,4S)-4-Hydroxy-2,3,4,5-tetrahydrodipicolinate + NADH + H+ (R04198, EC 1.17.1.8). Catalysed by 4-hydroxy-tetrahydrodipicolinate reductase: dapB (QOV41_00975). Alternatively: 2,3,4,5-Tetrahydrodipicolinate + NADP+ + H2O <=> (2S,4S)-4-Hydroxy-2,3,4,5-tetrahydrodipicolinate + NADPH + H+ (R04199, EC 1.17.1.8). Catalysed by 4-hydroxy-tetrahydrodipicolinate reductase: dapB.
5. 2,3,4,5-Tetrahydrodipicolinate => N-Succinyl-2-L-amino-6-oxoheptanedioate. Succinyl-CoA + 2,3,4,5-Tetrahydrodipicolinate + H2O <=> CoA + N-Succinyl-2-L-amino-6-oxoheptanedioate (R04365, EC 2.3.1.117). Catalysed by 2,3,4,5-tetrahydropyridine-2,6-dicarboxylate N-succinyltransferase: dapD (QOV41_17950).
6. N-Succinyl-2-L-amino-6-oxoheptanedioate => N-Succinyl-LL-2,6-diaminoheptanedioate. Reaction R04475.
7. N-Succinyl-LL-2,6-diaminoheptanedioate => LL-2,6-Diaminoheptanedioate. N-Succinyl-LL-2,6-diaminoheptanedioate + H2O <=> Succinate + LL-2,6-Diaminoheptanedioate (R02734, EC 3.5.1.18). Catalysed by succinyl-diaminopimelate desuccinylase: dapE (QOV41_17945).
8. LL-2,6-Diaminoheptanedioate <=> meso-2,6-Diaminoheptanedioate (R02735, EC 5.1.1.7). Catalysed by diaminopimelate epimerase: dapF (QOV41_01685).
9. meso-2,6-Diaminoheptanedioate => L-Lysine. meso-2,6-Diaminoheptanedioate <=> L-Lysine + CO2 (R00451, EC 4.1.1.20). Catalysed by diaminopimelate decarboxylase: lysA (QOV41_02235).

[Histidine biosynthesis, PRPP => histidine (module M00026, complete in this genome)]
1. 5-Phospho-alpha-D-ribose 1-diphosphate => 1-(5-Phospho-D-ribosyl)-ATP. 1-(5-Phospho-D-ribosyl)-ATP + Diphosphate <=> ATP + 5-Phospho-alpha-D-ribose 1-diphosphate (R01071, EC 2.4.2.17). Catalysed by ATP phosphoribosyltransferase: hisG (QOV41_16840).
2. 1-(5-Phospho-D-ribosyl)-ATP => Phosphoribosyl-AMP. Reaction R04035.
3. Phosphoribosyl-AMP => 5-(5-Phospho-D-ribosylaminoformimino)-1-(5-phosphoribosyl)-imidazole-4-carboxamide. Phosphoribosyl-AMP + H2O <=> 5-(5-Phospho-D-ribosylaminoformimino)-1-(5-phosphoribosyl)-imidazole-4-carboxamide (R04037, EC 3.5.4.19). Catalysed by phosphoribosyl-AMP cyclohydrolase: hisI (QOV41_08320).
4. 5-(5-Phospho-D-ribosylaminoformimino)-1-(5-phosphoribosyl)-imidazole-4-carboxamide <=> N-(5'-Phospho-D-1'-ribulosylformimino)-5-amino-1-(5''-phospho-D-ribosyl)-4-imidazolecarboxamide (R04640, EC 5.3.1.16). Catalysed by phosphoribosylformimino-5-aminoimidazole carboxamide ribotide isomerase: hisA (QOV41_01005).
5. N-(5'-Phospho-D-1'-ribulosylformimino)-5-amino-1-(5''-phospho-D-ribosyl)-4-imidazolecarboxamide => D-erythro-1-(Imidazol-4-yl)glycerol 3-phosphate. N-(5'-Phospho-D-1'-ribulosylformimino)-5-amino-1-(5''-phospho-D-ribosyl)-4-imidazolecarboxamide + L-Glutamine <=> D-erythro-1-(Imidazol-4-yl)glycerol 3-phosphate + 1-(5'-Phosphoribosyl)-5-amino-4-imidazolecarboxamide + L-Glutamate (R04558, EC 4.3.2.10). Catalysed by imidazole glycerol-phosphate synthase subunit HisF: hisF (QOV41_00995); imidazole glycerol-phosphate synthase subunit HisH: hisH (QOV41_01010).
6. D-erythro-1-(Imidazol-4-yl)glycerol 3-phosphate => 3-(Imidazol-4-yl)-2-oxopropyl phosphate. D-erythro-1-(Imidazol-4-yl)glycerol 3-phosphate <=> 3-(Imidazol-4-yl)-2-oxopropyl phosphate + H2O (R03457, EC 4.2.1.19). Catalysed by imidazoleglycerol-phosphate dehydratase: hisB (QOV41_01020).
7. 3-(Imidazol-4-yl)-2-oxopropyl phosphate => L-Histidinol phosphate. Reaction R03243.
8. L-Histidinol phosphate => L-Histidinol. Reaction R03013.
9. L-Histidinol => L-Histidinal. L-Histidinol + NAD+ <=> L-Histidinal + NADH + H+ (R03012, EC 1.1.1.23). Catalysed by histidinol dehydrogenase: hisD (QOV41_17095).
10. L-Histidinal => L-Histidine. L-Histidinal + H2O + NAD+ <=> L-Histidine + NADH + H+ (R01163, EC 1.1.1.23). Catalysed by histidinol dehydrogenase: hisD.

[Glycolysis, core module involving three-carbon compounds (module M00002, complete in this genome)]
1. Glycerone phosphate <=> D-Glyceraldehyde 3-phosphate. D-Glyceraldehyde 3-phosphate <=> Glycerone phosphate (R01015, EC 5.3.1.1). Catalysed by triosephosphate isomerase (TIM): tpiA (QOV41_10925).
2. D-Glyceraldehyde 3-phosphate <=> 3-Phospho-D-glyceroyl phosphate. D-Glyceraldehyde 3-phosphate + Orthophosphate + NAD+ <=> 3-Phospho-D-glyceroyl phosphate + NADH + H+ (R01061, EC 1.2.1.12). Catalysed by glyceraldehyde 3-phosphate dehydrogenase (phosphorylating): gap (QOV41_04575).
3. 3-Phospho-D-glyceroyl phosphate <=> 3-Phospho-D-glycerate. Reaction R01512.
4. 3-Phospho-D-glycerate <=> 2-Phospho-D-glycerate. 2-Phospho-D-glycerate <=> 3-Phospho-D-glycerate (R01518, EC 5.4.2.12). Catalysed by 2,3-bisphosphoglycerate-independent phosphoglycerate mutase: gpmI (QOV41_03830).
5. 2-Phospho-D-glycerate <=> Phosphoenolpyruvate. 2-Phospho-D-glycerate <=> Phosphoenolpyruvate + H2O (R00658, EC 4.2.1.11). Catalysed by enolase 1/2/3: eno (QOV41_10960).
6. Phosphoenolpyruvate => Pyruvate. ATP + Pyruvate <=> ADP + Phosphoenolpyruvate (R00200, EC 2.7.1.40). Catalysed by pyruvate kinase: pyk (QOV41_04360).

[Tryptophan biosynthesis, chorismate => tryptophan (module M00023, complete in this genome)]
1. Chorismate => Anthranilate. Chorismate + Ammonia <=> Anthranilate + Pyruvate + H2O (R00985, EC 4.1.3.27). Catalysed by anthranilate synthase component I: trpE (QOV41_10915). Alternatively: Chorismate + L-Glutamine <=> Anthranilate + Pyruvate + L-Glutamate (R00986, EC 4.1.3.27). Catalysed by anthranilate synthase component I: trpE.
2. Anthranilate => N-(5-Phospho-D-ribosyl)anthranilate. Reaction R01073.
3. N-(5-Phospho-D-ribosyl)anthranilate => 1-(2-Carboxyphenylamino)-1-deoxy-D-ribulose 5-phosphate. Reaction R03509.
4. 1-(2-Carboxyphenylamino)-1-deoxy-D-ribulose 5-phosphate => Indoleglycerol phosphate. 1-(2-Carboxyphenylamino)-1-deoxy-D-ribulose 5-phosphate <=> Indoleglycerol phosphate + CO2 + H2O (R03508, EC 4.1.1.48). Catalysed by indole-3-glycerol phosphate synthase: trpC (QOV41_10900).
5. Indoleglycerol phosphate => L-Tryptophan. L-Serine + Indoleglycerol phosphate <=> L-Tryptophan + D-Glyceraldehyde 3-phosphate + H2O (R02722, EC 4.2.1.20). Catalysed by tryptophan synthase alpha chain: trpA (QOV41_00545).

[Citrate cycle, first carbon oxidation, oxaloacetate => 2-oxoglutarate (module M00010, complete in this genome)]
1. Oxaloacetate + Acetyl-CoA => Citrate. Citrate + CoA <=> Acetyl-CoA + H2O + Oxaloacetate (R00351, EC 2.3.3.1, 2.3.3.5). Catalysed by citrate synthase: gltA (QOV41_10845); 2-methylcitrate synthase: prpC (QOV41_19415).
2. Citrate => Isocitrate. Citrate <=> cis-Aconitate + H2O (R01325, EC 4.2.1.3). Catalysed by aconitate hydratase A / 2-methylisocitrate dehydratase: acnA (QOV41_01245). Then: Isocitrate <=> cis-Aconitate + H2O (R01900, EC 4.2.1.3). Catalysed by aconitate hydratase A / 2-methylisocitrate dehydratase: acnA. Alternatively: Citrate <=> Isocitrate (R01324, EC 4.2.1.3). Catalysed by aconitate hydratase A / 2-methylisocitrate dehydratase: acnA.
3. Isocitrate => 2-Oxoglutarate. Isocitrate + NADP+ <=> Oxalosuccinate + NADPH + H+ (R01899, EC 1.1.1.42). Catalysed by isocitrate dehydrogenase: QOV41_08020. Then: Oxalosuccinate <=> 2-Oxoglutarate + CO2 (R00268, EC 1.1.1.42). Catalysed by isocitrate dehydrogenase: QOV41_08020. Alternatively: Isocitrate + NADP+ <=> 2-Oxoglutarate + CO2 + NADPH + H+ (R00267, EC 1.1.1.42). Catalysed by isocitrate dehydrogenase: QOV41_08020.

[Pentose phosphate pathway, non-oxidative phase, fructose-6P => ribose-5P (module M00007, complete in this genome)]
1. D-Fructose 6-phosphate + D-Glyceraldehyde 3-phosphate <=> D-Erythrose 4-phosphate + D-Xylulose 5-phosphate. Reaction R01067.
2. D-Erythrose 4-phosphate + D-Fructose 6-phosphate <=> Sedoheptulose 7-phosphate + D-Glyceraldehyde 3-phosphate. Sedoheptulose 7-phosphate + D-Glyceraldehyde 3-phosphate <=> D-Erythrose 4-phosphate + D-Fructose 6-phosphate (R08575, EC 2.2.1.2). Catalysed by transaldolase: fsa (QOV41_16925).
3. Sedoheptulose 7-phosphate + D-Glyceraldehyde 3-phosphate <=> D-Ribose 5-phosphate + D-Xylulose 5-phosphate. Reaction R01641.
4. D-Xylulose 5-phosphate <=> D-Ribulose 5-phosphate. D-Ribulose 5-phosphate <=> D-Xylulose 5-phosphate (R01529, EC 5.1.3.1). Catalysed by ribulose-phosphate 3-epimerase: rpe (QOV41_08160).
5. D-Ribulose 5-phosphate <=> D-Ribose 5-phosphate. D-Ribose 5-phosphate <=> D-Ribulose 5-phosphate (R01056, EC 5.3.1.6). Catalysed by ribose 5-phosphate isomerase A: rpiA (QOV41_15075).

[Proline biosynthesis, glutamate => proline (module M00015, complete in this genome)]
1. L-Glutamate => L-Glutamyl 5-phosphate. ATP + L-Glutamate <=> ADP + L-Glutamyl 5-phosphate (R00239, EC 2.7.2.11). Catalysed by glutamate 5-kinase: proB (QOV41_01440).
2. L-Glutamyl 5-phosphate => L-Glutamate 5-semialdehyde. Reaction R03313.
3. L-Glutamate 5-semialdehyde => (S)-1-Pyrroline-5-carboxylate. L-Glutamate 5-semialdehyde <=> (S)-1-Pyrroline-5-carboxylate + H2O (R03314). Non-enzymatic.
4. (S)-1-Pyrroline-5-carboxylate => L-Proline. L-Proline + NADP+ <=> (S)-1-Pyrroline-5-carboxylate + NADPH + H+ (R01251, EC 1.5.1.2). Catalysed by pyrroline-5-carboxylate reductase: proC (QOV41_05775).

[Urea cycle (module M00029, partly present)]
1. Ammonia => Carbamoyl phosphate. Reaction R00149.
2. Carbamoyl phosphate + L-Ornithine => L-Citrulline. Carbamoyl phosphate + L-Ornithine <=> Orthophosphate + L-Citrulline (R01398, EC 2.1.3.3). Catalysed by ornithine carbamoyltransferase: argF (QOV41_17640).
3. L-Citrulline + L-Aspartate => N-(L-Arginino)succinate. Reaction R01954.
4. N-(L-Arginino)succinate => L-Arginine + Fumarate. N-(L-Arginino)succinate <=> Fumarate + L-Arginine (R01086, EC 4.3.2.1). Catalysed by argininosuccinate lyase: argH (QOV41_02245).
5. L-Arginine => L-Ornithine + Urea. L-Arginine + H2O <=> L-Ornithine + Urea (R00551, EC 3.5.3.1). Catalysed by arginase: rocF (QOV41_10770).

[Isoleucine biosynthesis, pyruvate => 2-oxobutanoate (module M00535, partly present)]
1. Pyruvate => (R)-2-Methylmalate. Reaction R07399.
2. (R)-2-Methylmalate => 2-Methylmaleate. (R)-2-Methylmalate <=> 2-Methylmaleate + H2O (R03896, EC 4.2.1.35). Catalysed by 3-isopropylmalate/(R)-2-methylmalate dehydratase large subunit: leuC (QOV41_01180); 3-isopropylmalate/(R)-2-methylmalate dehydratase small subunit: leuD (QOV41_01635).
3. 2-Methylmaleate => D-erythro-3-Methylmalate. 2-Methylmaleate + H2O <=> D-erythro-3-Methylmalate (R03898, EC 4.2.1.35). Catalysed by 3-isopropylmalate/(R)-2-methylmalate dehydratase large subunit: leuC; 3-isopropylmalate/(R)-2-methylmalate dehydratase small subunit: leuD.
4. D-erythro-3-Methylmalate => 2-Oxobutanoate. 2-Oxobutanoate + CO2 + NADH + H+ <=> D-erythro-3-Methylmalate + NAD+ (R00994, EC 1.1.1.85). Catalysed by 3-isopropylmalate dehydrogenase: leuB (QOV41_01645).

[Serine biosynthesis, glycerate-3P => serine (module M00020, partly present)]
1. 3-Phospho-D-glycerate <=> 3-Phosphonooxypyruvate. 3-Phospho-D-glycerate + NAD+ <=> 3-Phosphonooxypyruvate + NADH + H+ (R01513, EC 1.1.1.95). Catalysed by D-3-phosphoglycerate dehydrogenase / 2-oxoglutarate reductase: serA (QOV41_04720).
2. 3-Phosphonooxypyruvate <=> O-Phospho-L-serine. Reaction R04173.
3. O-Phospho-L-serine => L-Serine. O-Phospho-L-serine + H2O <=> L-Serine + Orthophosphate (R00582, EC 3.1.3.3). Catalysed by phosphoserine phosphatase: serB (QOV41_07250).

[Further reactions]
* L-Homoserine => O-Succinyl-L-homoserine. Succinyl-CoA + L-Homoserine <=> CoA + O-Succinyl-L-homoserine (R01777, EC 2.3.1.46). Catalysed by homoserine O-succinyltransferase/O-acetyltransferase: metA (QOV41_07810).
* L-Cystathionine => L-Homocysteine. L-Cystathionine + H2O <=> L-Homocysteine + Ammonia + Pyruvate (R01286, EC 4.4.1.13). Catalysed by cysteine-S-conjugate beta-lyase: metC (QOV41_10175).
* L-Homocysteine => L-Methionine. 5-Methyltetrahydrofolate + L-Homocysteine <=> Tetrahydrofolate + L-Methionine (R00946, EC 2.1.1.13). Catalysed by 5-methyltetrahydrofolate--homocysteine methyltransferase: metH (QOV41_10995).
* N-Acetyl-L-glutamate => N-Acetyl-L-glutamate 5-phosphate. ATP + N-Acetyl-L-glutamate <=> ADP + N-Acetyl-L-glutamate 5-phosphate (R02649, EC 2.7.2.8). Catalysed by acetylglutamate kinase: argB (QOV41_03000).
* N-Acetyl-L-glutamate 5-phosphate => N-Acetyl-L-glutamate 5-semialdehyde. N-Acetyl-L-glutamate 5-semialdehyde + Orthophosphate + NADP+ <=> N-Acetyl-L-glutamate 5-phosphate + NADPH + H+ (R03443, EC 1.2.1.38). Catalysed by N-acetyl-gamma-glutamyl-phosphate reductase: argC (QOV41_01630).
* 2-Dehydro-3-deoxy-D-arabino-heptonate 7-phosphate => 3-Dehydroquinate. 2-Dehydro-3-deoxy-D-arabino-heptonate 7-phosphate <=> 3-Dehydroquinate + Orthophosphate (R03083, EC 4.2.3.4). Catalysed by 3-dehydroquinate synthase: aroB (QOV41_02450).
* Shikimate 3-phosphate => 5-O-(1-Carboxyvinyl)-3-phosphoshikimate. Phosphoenolpyruvate + Shikimate 3-phosphate <=> Orthophosphate + 5-O-(1-Carboxyvinyl)-3-phosphoshikimate (R03460, EC 2.5.1.19). Catalysed by 3-phosphoshikimate 1-carboxyvinyltransferase: aroA (QOV41_10650).
* 5-O-(1-Carboxyvinyl)-3-phosphoshikimate => Chorismate. 5-O-(1-Carboxyvinyl)-3-phosphoshikimate <=> Chorismate + Orthophosphate (R01714, EC 4.2.3.5). Catalysed by chorismate synthase: aroC (QOV41_16185).
* L-Threonine => 2-Oxobutanoate. L-Threonine <=> 2-Oxobutanoate + Ammonia (R00996, EC 4.3.1.19). Catalysed by threonine dehydratase: ilvA (QOV41_18175).
* L-Methionine => S-Adenosyl-L-methionine. Orthophosphate + Diphosphate + S-Adenosyl-L-methionine <=> ATP + L-Methionine + H2O (R00177, EC 2.5.1.6). Catalysed by S-adenosylmethionine synthetase: metK (QOV41_00635).
* O-Phospho-L-homoserine => L-Threonine. O-Phospho-L-homoserine + H2O <=> L-Threonine + Orthophosphate (R01466, EC 4.2.3.1). Catalysed by threonine synthase: thrC (QOV41_16500).
* L-Serine => O-Acetyl-L-serine. L-Serine + Acetyl-CoA <=> O-Acetyl-L-serine + CoA (R00586, EC 2.3.1.30). Catalysed by serine O-acetyltransferase: cysE (QOV41_08280).
* L-Aspartate 4-semialdehyde => L-2,4-Diaminobutanoate. L-Glutamate + L-Aspartate 4-semialdehyde <=> 2-Oxoglutarate + L-2,4-Diaminobutanoate (R06977, EC 2.6.1.76). Catalysed by diaminobutyrate-2-oxoglutarate transaminase: ectB (QOV41_14840).
* Pyruvate => Oxaloacetate. ATP + Pyruvate + HCO3- <=> ADP + Orthophosphate + Oxaloacetate (R00344, EC 6.4.1.1). Catalysed by pyruvate carboxylase: pyc (QOV41_02110).
* 3-Methyl-2-oxobutanoic acid => alpha-Isopropylmalate. alpha-Isopropylmalate + CoA <=> Acetyl-CoA + 3-Methyl-2-oxobutanoic acid + H2O (R01213, EC 2.3.3.13). Catalysed by 2-isopropylmalate synthase: QOV41_07355, cimA (QOV41_15005).
* alpha-Isopropylmalate => (2R,3S)-3-Isopropylmalate. (2R,3S)-3-Isopropylmalate <=> alpha-Isopropylmalate (R10170, EC 4.2.1.33). Catalysed by 3-isopropylmalate/(R)-2-methylmalate dehydratase large subunit: leuC; 3-isopropylmalate/(R)-2-methylmalate dehydratase small subunit: leuD.
* (2R,3S)-3-Isopropylmalate => 4-Methyl-2-oxopentanoate. (2R,3S)-3-Isopropylmalate + NAD+ <=> 4-Methyl-2-oxopentanoate + CO2 + NADH + H+ (R10052, EC 1.1.1.85). Catalysed by 3-isopropylmalate dehydrogenase: leuB.
* L-Glutamate => L-Glutamine. ATP + L-Glutamate + Ammonia <=> ADP + Orthophosphate + L-Glutamine (R00253, EC 6.3.1.2). Catalysed by glutamine synthetase: glnA (QOV41_10725).
* L-Glutamine => L-Glutamate. 2 L-Glutamate + NADP+ <=> L-Glutamine + 2-Oxoglutarate + NADPH + H+ (R00114, EC 1.4.1.13). Catalysed by glutamate synthase (NADPH) large chain: gltB (QOV41_02895); glutamate synthase (NADPH) small chain: QOV41_02885.
* L-Threonine <=> Glycine. L-Threonine <=> Glycine + Acetaldehyde (R00751, EC 4.1.2.48). Catalysed by threonine aldolase: ltaE (QOV41_06005).
* Glycine <=> L-Serine. 5,10-Methylenetetrahydrofolate + Glycine + H2O <=> Tetrahydrofolate + L-Serine (R00945, EC 2.1.2.1). Catalysed by glycine hydroxymethyltransferase: glyA (QOV41_13860).
* L-Serine => Pyruvate. L-Serine <=> Pyruvate + Ammonia (R00220, EC 4.3.1.19). Catalysed by threonine dehydratase: ilvA.
* (S)-1-Pyrroline-5-carboxylate => L-Proline. L-Proline + NAD+ <=> (S)-1-Pyrroline-5-carboxylate + NADH + H+ (R01248, EC 1.5.1.2). Catalysed by pyrroline-5-carboxylate reductase: proC.
* L-Histidinol => L-Histidine. L-Histidinol + 2 NAD+ + H2O <=> L-Histidine + 2 NADH + 2 H+ (R01158, EC 1.1.1.23). Catalysed by histidinol dehydrogenase: hisD.

[Modules complete in this genome]
* Valine/isoleucine biosynthesis, pyruvate => valine / 2-oxobutanoate => isoleucine (M00019)
* Cysteine biosynthesis, serine => cysteine (M00021)
* Shikimate pathway, phosphoenolpyruvate + erythrose-4P => chorismate (M00022)
* Tryptophan biosynthesis, chorismate => tryptophan (M00023)
* Histidine biosynthesis, PRPP => histidine (M00026)
* Ornithine biosynthesis, glutamate => ornithine (M00028)
* Ectoine biosynthesis, aspartate => ectoine (M00033)
* Citrate cycle, first carbon oxidation, oxaloacetate => 2-oxoglutarate (M00010)
* Glycolysis, core module involving three-carbon compounds (M00002)
* Pentose phosphate pathway, non-oxidative phase, fructose-6P => ribose-5P (M00007)
* Proline biosynthesis, glutamate => proline (M00015)
* Lysine biosynthesis, succinyl-DAP pathway, aspartate => lysine (M00016)
* Isoleucine biosynthesis, threonine => 2-oxobutanoate => isoleucine (M00570)
* Leucine biosynthesis, 2-oxoisovalerate => 2-oxoisocaproate (M00432)
